Folate metabolism in Helicobacter pylori Hp P 62
Subsystem of AGORA2 Helicobacter pylori Hp P 62, a genome-scale metabolic model of Helicobacter pylori Hp P 62, version 2.01. It holds 25 reactions and 21 genes.
Reactions are grouped by the subsystem they have in other AGORA2 strains.

reaction | equation | compartment | EC | gene rule | PMID
4-amino-4-deoxychorismate synthase | chorismate + L-glutamine => 4-amino-4-deoxychorismate + L-glutamate | cytoplasm | 2.6.1.85 | 992089.3.1293_21.peg or 992089.3.301_22.peg | -
4-aminobenzoate synthase | 4-amino-4-deoxychorismate => 4-Aminobenzoate + proton + Pyruvate | cytoplasm | 4.1.3.38 | 992089.3.301_22.peg | -
dihydropteroate synthase | 2-Amino-4-hydroxy-6-hydroxymethyl-7,8-dihydropteridine + 4-Aminobenzoate => Dihydropteroate + Water | cytoplasm | 2.5.1.15 | AYS71_RS06095 or WP_000636041.1 or WP_000570883.1 | -
dihydrofolate synthase | ATP + Dihydropteroate + L-glutamate => ADP + 7,8-Dihydrofolate + proton + hydrogenphosphate | cytoplasm | 6.3.2.12 | 992089.3.1576_11_19.peg | -
dihydrofolate reductase | 7,8-Dihydrofolate + Nicotinamide adenine dinucleotide phosphate <=> Folate + Nicotinamide adenine dinucleotide phosphate - reduced | cytoplasm | 1.5.1.3 | AYS71_RS06095 | -
Dihydrofolate Reductase | 7,8-Dihydrofolate + proton + Nicotinamide adenine dinucleotide phosphate - reduced <=> Nicotinamide adenine dinucleotide phosphate + 5,6,7,8-Tetrahydrofolate | cytoplasm | 1.5.1.3 | 992089.3.1240_13.peg | -
5-Formyltetrahydrofolate:L-glutamate N-formiminotransferase | 5-formyltetrahydrofolate(2-) + L-glutamate <=> proton + N-Formyl-L-glutamate + 5,6,7,8-Tetrahydrofolate | cytoplasm | - | AYS71_RS05620 or WP_001223521.1 | -
TetrahydrofolateL-glutamate gamma-ligase (ADP-forming) | ATP + L-glutamate + 5,6,7,8-Tetrahydrofolate => ADP + proton + hydrogenphosphate + Tetrahydrofolyl-[Glu](2) | cytoplasm | 6.3.2.17 | 992089.3.1576_11_19.peg | -
Glutamate formiminotransferase (EC 2.1.2.5) @ Glutamate formyltransferase | 5-Formiminotetrahydrofolate + L-glutamate <=> N-Formimidoyl-L-glutamate + proton + 5,6,7,8-Tetrahydrofolate | cytoplasm | 2.1.2.5 | AYS71_RS05620 or WP_001223521.1 | -
dihydropteroate synthase | 2-Amino-4-hydroxy-6-hydroxymethyl-7,8-dihydropteridine diphosphate + 4-Aminobenzoate => Dihydropteroate + Diphosphate | cytoplasm | 2.5.1.15 | 992089.3.1240_13.peg | -
Folylpolyglutamate Synthetase (10Fthf) | 10-Formyltetrahydrofolate + ATP + 4 L-glutamate => 10-formyltetrahydrofolate-[Glu](5) + ADP + 3 Water + proton + hydrogenphosphate | cytoplasm | 6.3.2.17 | AYS71_RS07715 and (AYS71_RS07715 or WP_000798473.1) | -
Meso-diaminopimelate D-dehydrogenase | meso-2,6-Diaminoheptanedioate + Water + Nicotinamide adenine dinucleotide phosphate <=> proton + L-2-Amino-6-oxopimelate + Nicotinamide adenine dinucleotide phosphate - reduced + Ammonium | cytoplasm | 1.4.1.16 | 992089.3.298.peg | -
Dihydroneopterin triphosphate pyrophosphatase | 7,8-dihydroneopterin 3-triphosphate(4-) + Water => Dihydroneopterin monophosphate + proton + Diphosphate | cytoplasm | 3.6.1.- | - | -
Dihydroneopterin monophosphate dephosphorylase | Dihydroneopterin monophosphate + Water => Dihydroneopterin + hydrogenphosphate | cytoplasm | 3.6.1.- | - | -
dihydroneopterin aldolase | Dihydroneopterin => 2-Amino-4-hydroxy-6-hydroxymethyl-7,8-dihydropteridine + glycolaldehyde | cytoplasm | 4.1.2.25 | 992089.3.1430_7.peg or 992089.3.897_7.peg | -
2-amino-4-hydroxy-6-hydroxymethyldihydropteridine diphosphokinase | 2-Amino-4-hydroxy-6-hydroxymethyl-7,8-dihydropteridine + ATP => 2-Amino-4-hydroxy-6-hydroxymethyl-7,8-dihydropteridine diphosphate + AMP + proton | cytoplasm | 2.7.6.3 | 992089.3.413.peg | -
5-Formethyltetrahydrofolate Cyclo-Ligase | 5-formyltetrahydrofolate(2-) + ATP => ADP + 5,10-Methenyltetrahydrofolate + hydrogenphosphate | cytoplasm | 6.3.3.2 | AYS71_RS04130 or WP_000816557.1 | -
Methenyltetrahydrofolate Cyclohydrolase | Water + 5,10-Methenyltetrahydrofolate <=> 10-Formyltetrahydrofolate + proton | cytoplasm | 3.5.4.9 | AYS71_RS03230 and AYS71_RS03230 | -
formyltetrahydrofolate deformylase | 10-Formyltetrahydrofolate + Water => Formate + proton + 5,6,7,8-Tetrahydrofolate | cytoplasm | 3.5.1.10 | AYS71_RS07415 or WP_000889120.1 | -
Methylenetetrahydrofolate Dehydrogenase (NADP) | 5,10-Methylenetetrahydrofolate + Nicotinamide adenine dinucleotide phosphate <=> 5,10-Methenyltetrahydrofolate + Nicotinamide adenine dinucleotide phosphate - reduced | cytoplasm | 1.5.1.5 | AYS71_RS03230 and AYS71_RS03230 | -
GTP 7, 8-8, 9-Dihydrolase | GTP + Water => Formamidopyrimidine nucleoside triphosphate | cytoplasm | 3.5.4.16 | AYS71_RS05010 | -
Formamidopyrimidine Nucleoside Triphosphate 7, 8-8, 9-Dihydrolase | Formamidopyrimidine nucleoside triphosphate + Water => 2,5-Diaminopyrimidine nucleoside triphosphate + Formate + proton | cytoplasm | 3.5.4.16 | AYS71_RS05010 | -
GTP 7, 8-8, 9-Dihydrolase | 2,5-Diaminopyrimidine nucleoside triphosphate => 2,5-Diamino-6-(5-triphosphoryl-3,4-trihydroxy-2-oxopentyl)- amino-4-oxopyrimidine | cytoplasm | 3.5.4.16 | AYS71_RS05010 | -
2-Amino-4-Hydroxy-6- (Erythro-1, 2, 3-Trihydroxypropyl) Dihydropteridine Triphosphate 7, 8-8, 9-Dihydrolase | 7,8-dihydroneopterin 3-triphosphate(4-) + Water => 2,5-Diamino-6-(5-triphosphoryl-3,4-trihydroxy-2-oxopentyl)- amino-4-oxopyrimidine | cytoplasm | 3.5.4.16 | AYS71_RS05010 | -
5-Methyltetrahydrofolate:NAD+ Oxidoreductase / Ec:1.5.1.20 | 5-Methyltetrahydrofolate + Nicotinamide adenine dinucleotide <=> 2 proton + 5,10-Methylenetetrahydrofolate + Nicotinamide adenine dinucleotide - reduced | cytoplasm | 1.5.1.20 | - | -